A KEGG organism pathway
Organism: Halarcobacter bivalviorum (Prokaryotes > Bacteria > Campylobacterota > Halarcobacter) (part 1 of 2)
Projected from a reference pathway through KEGG orthologs, so not all of it need apply to this organism.

Reaction sequence 1:
(1) L-Glutamate => L-Glutamyl-tRNA(Glu). tRNA(Glu) + L-Glutamate + ATP <=> L-Glutamyl-tRNA(Glu) + Diphosphate + AMP (R05578, EC 6.1.1.17). Catalysed by glutamyl-tRNA synthetase: gltX2 (ABIV_0041), gltX1 (ABIV_1313).
(2) L-Glutamyl-tRNA(Glu) => (S)-4-Amino-5-oxopentanoate. L-Glutamyl-tRNA(Glu) + NADPH + H+ <=> (S)-4-Amino-5-oxopentanoate + tRNA(Glu) + NADP+ (R04109, EC 1.2.1.70). Catalysed by glutamyl-tRNA reductase: hemA (ABIV_2103).
(3) (S)-4-Amino-5-oxopentanoate => 5-Aminolevulinate. 5-Aminolevulinate <=> (S)-4-Amino-5-oxopentanoate (R02272, EC 5.4.3.8). Catalysed by glutamate-1-semialdehyde 2,1-aminomutase: hemL (ABIV_0930).
(4) 5-Aminolevulinate => Porphobilinogen. 2 5-Aminolevulinate <=> Porphobilinogen + 2 H2O (R00036, EC 4.2.1.24). Catalysed by porphobilinogen synthase: hemB (ABIV_1286).
(5) Porphobilinogen => Hydroxymethylbilane. 4 Porphobilinogen + H2O <=> Hydroxymethylbilane + 4 Ammonia (R00084, EC 2.5.1.61). Catalysed by hydroxymethylbilane synthase: hemC (ABIV_0289).
(6) Hydroxymethylbilane => Uroporphyrinogen III. Hydroxymethylbilane <=> Uroporphyrinogen III + H2O (R03165, EC 4.2.1.75). Catalysed by uroporphyrinogen-III synthase: hemD (ABIV_2053).
(7) Uroporphyrinogen III => Coproporphyrinogen III. Uroporphyrinogen III <=> Coproporphyrinogen III + 4 CO2 (R03197, EC 4.1.1.37). Catalysed by uroporphyrinogen decarboxylase: hemE (ABIV_0900).
(8) Coproporphyrinogen III => Protoporphyrinogen IX. Coproporphyrinogen III + 2 S-Adenosyl-L-methionine <=> Protoporphyrinogen IX + 2 CO2 + 2 L-Methionine + 2 5'-Deoxyadenosine (R06895, EC 1.3.98.3). Catalysed by oxygen-independent coproporphyrinogen III oxidase: hemN1 (ABIV_1277).
(9) Protoporphyrinogen IX => Protoporphyrin. Protoporphyrinogen IX + 3 Acceptor <=> Protoporphyrin + 3 Reduced acceptor (R12605, EC 1.3.99.-). Catalysed by protoporphyrinogen IX oxidase: ABIV_0051.
(10) Protoporphyrin => Heme. Protoporphyrin + Fe2+ <=> Heme + 2 H+ (R00310, EC 4.98.1.1). Catalysed by protoporphyrin/coproporphyrin ferrochelatase: hemH (ABIV_1921).

Reaction sequence 2:
(1) UMP <=> UDP. ATP + UMP <=> ADP + UDP (R00158, EC 2.7.4.22). Catalysed by uridylate kinase: pyrH (ABIV_1792).
(2) UDP <=> UTP. ATP + UDP <=> ADP + UTP (R00156, EC 2.7.4.6). Catalysed by nucleoside-diphosphate kinase: ndk (ABIV_0277).
(3) UTP => CTP. ATP + UTP + Ammonia <=> ADP + Orthophosphate + CTP (R00571, EC 6.3.4.2). Catalysed by CTP synthase: pyrG (ABIV_2545). Alternatively: ATP + UTP + L-Glutamine + H2O <=> ADP + Orthophosphate + CTP + L-Glutamate (R00573, EC 6.3.4.2). Catalysed by CTP synthase: pyrG.
(4) CTP <=> CDP. ATP + CDP <=> ADP + CTP (R00570, EC 2.7.4.6). Catalysed by nucleoside-diphosphate kinase: ndk.

Reaction sequence 3:
(1) L-Aspartate => Iminoaspartate. L-Aspartate + Oxygen <=> Iminoaspartate + Hydrogen peroxide (R00481, EC 1.4.3.16). Catalysed by L-aspartate oxidase: nadB (ABIV_1585).
(2) Iminoaspartate => Quinolinate. Quinolinate + 2 H2O + Orthophosphate <=> Iminoaspartate + Glycerone phosphate (R04292, EC 2.5.1.72). Catalysed by quinolinate synthase: nadA (ABIV_2231).
(3) Quinolinate => Nicotinate D-ribonucleotide. Nicotinate D-ribonucleotide + Diphosphate + CO2 <=> Quinolinate + 5-Phospho-alpha-D-ribose 1-diphosphate (R03348, EC 2.4.2.19). Catalysed by nicotinate-nucleotide pyrophosphorylase (carboxylating): nadC (ABIV_2230).
(4) Nicotinate D-ribonucleotide => Deamino-NAD+. ATP + Nicotinate D-ribonucleotide <=> Diphosphate + Deamino-NAD+ (R03005, EC 2.7.7.18). Catalysed by nicotinate-nucleotide adenylyltransferase: nadD (ABIV_2274).
(5) Deamino-NAD+ => NAD+. ATP + Deamino-NAD+ + Ammonia <=> AMP + Diphosphate + NAD+ (R00189, EC 6.3.1.5). Catalysed by NAD+ synthase: nadE (ABIV_1201).

Reaction sequence 4:
(1) L-Valine <=> 3-Methyl-2-oxobutanoic acid. L-Valine + 2-Oxoglutarate <=> 3-Methyl-2-oxobutanoic acid + L-Glutamate (R01214, EC 2.6.1.42). Catalysed by branched-chain amino acid aminotransferase: ilvE (ABIV_0164).
(2) 3-Methyl-2-oxobutanoic acid => 2-Dehydropantoate. 5,10-Methylenetetrahydrofolate + 3-Methyl-2-oxobutanoic acid + H2O <=> Tetrahydrofolate + 2-Dehydropantoate (R01226, EC 2.1.2.11). Catalysed by 3-methyl-2-oxobutanoate hydroxymethyltransferase: panB (ABIV_0498).
(3) 2-Dehydropantoate => (R)-Pantoate. (R)-Pantoate + NADP+ <=> 2-Dehydropantoate + NADPH + H+ (R02472, EC 1.1.1.169). Catalysed by 2-dehydropantoate 2-reductase: panE (ABIV_2264).
(4) New starting compound: L-Aspartate => beta-Alanine. L-Aspartate <=> beta-Alanine + CO2 (R00489, EC 4.1.1.11). Catalysed by aspartate 1-decarboxylase: panD (ABIV_0530).
(5) (R)-Pantoate + beta-Alanine => Pantothenate. ATP + (R)-Pantoate + beta-Alanine <=> AMP + Diphosphate + Pantothenate (R02473, EC 6.3.2.1). Catalysed by pantoate--beta-alanine ligase: panC (ABIV_2368).

Reaction sequence 5:
(1) Pantothenate => D-4'-Phosphopantothenate. ATP + Pantothenate <=> ADP + D-4'-Phosphopantothenate (R03018, EC 2.7.1.33). Catalysed by type III pantothenate kinase: coaX (ABIV_2170).
(2) D-4'-Phosphopantothenate => (R)-4'-Phosphopantothenoyl-L-cysteine. CTP + D-4'-Phosphopantothenate + L-Cysteine <=> CMP + Diphosphate + (R)-4'-Phosphopantothenoyl-L-cysteine (R04231, EC 6.3.2.5). Catalysed by phosphopantothenoylcysteine decarboxylase / phosphopantothenate---cysteine ligase: dfp (ABIV_2463).
(3) (R)-4'-Phosphopantothenoyl-L-cysteine => Pantetheine 4'-phosphate. (R)-4'-Phosphopantothenoyl-L-cysteine <=> Pantetheine 4'-phosphate + CO2 (R03269, EC 4.1.1.36). Catalysed by phosphopantothenoylcysteine decarboxylase / phosphopantothenate---cysteine ligase: dfp.
(4) Pantetheine 4'-phosphate => Dephospho-CoA. ATP + Pantetheine 4'-phosphate <=> Diphosphate + Dephospho-CoA (R03035, EC 2.7.7.3). Catalysed by pantetheine-phosphate adenylyltransferase: coaD (ABIV_1524).
(5) Dephospho-CoA => CoA. ATP + Dephospho-CoA <=> ADP + CoA (R00130, EC 2.7.1.24). Catalysed by dephospho-CoA kinase: coaE (ABIV_0137).

Reaction sequence 6:
(1) Pimeloyl-[acyl-carrier protein] => 8-Amino-7-oxononanoate. Pimeloyl-[acyl-carrier protein] + L-Alanine <=> 8-Amino-7-oxononanoate + Acyl-carrier protein + CO2 (R10124, EC 2.3.1.47). Catalysed by 8-amino-7-oxononanoate synthase: bioF (ABIV_2306).
(2) New starting compound: Pimeloyl-CoA => 8-Amino-7-oxononanoate. Pimeloyl-CoA + L-Alanine <=> 8-Amino-7-oxononanoate + CoA + CO2 (R03210, EC 2.3.1.47). Catalysed by 8-amino-7-oxononanoate synthase: bioF.
(3) 8-Amino-7-oxononanoate => 7,8-Diaminononanoate. S-Adenosyl-L-methionine + 8-Amino-7-oxononanoate <=> S-Adenosyl-4-methylthio-2-oxobutanoate + 7,8-Diaminononanoate (R03231, EC 2.6.1.62). Catalysed by adenosylmethionine---8-amino-7-oxononanoate aminotransferase: bioA (ABIV_2047).
(4) 7,8-Diaminononanoate => Dethiobiotin. ATP + 7,8-Diaminononanoate + CO2 <=> ADP + Orthophosphate + Dethiobiotin (R03182, EC 6.3.3.3). Catalysed by dethiobiotin synthetase: bioD (ABIV_0489).
(5) Dethiobiotin => Biotin. Dethiobiotin + Sulfur donor + 2 S-Adenosyl-L-methionine + 2 e- + 2 H+ <=> Biotin + 2 L-Methionine + 2 5'-Deoxyadenosine (R01078, EC 2.8.1.6). Catalysed by biotin synthase: bioB (ABIV_2500).

Reaction sequence 7:
(1) GTP => (8S)-3',8-Cyclo-7,8-dihydroguanosine 5'-triphosphate. GTP + S-Adenosyl-L-methionine + Reduced acceptor <=> (8S)-3',8-Cyclo-7,8-dihydroguanosine 5'-triphosphate + 5'-Deoxyadenosine + L-Methionine + Acceptor (R09394, EC 4.1.99.22). Catalysed by GTP 3',8-cyclase: moaA (ABIV_2128).
(2) (8S)-3',8-Cyclo-7,8-dihydroguanosine 5'-triphosphate => Precursor Z. (8S)-3',8-Cyclo-7,8-dihydroguanosine 5'-triphosphate + H2O <=> Precursor Z + Diphosphate (R11372, EC 4.6.1.17). Catalysed by cyclic pyranopterin monophosphate synthase: moaC (ABIV_2559).
(3) Precursor Z => Molybdopterin. Precursor Z + 2 Thiocarboxy-[sulfur-carrier protein] <=> Molybdopterin + 2 Sulfur-carrier protein (R09395, EC 2.8.1.12). Catalysed by molybdopterin synthase catalytic subunit: moaE (ABIV_0358).
(4) Molybdopterin => Adenylated molybdopterin. ATP + Molybdopterin <=> Diphosphate + Adenylated molybdopterin (R09726, EC 2.7.7.75). Catalysed by molybdopterin adenylyltransferase: mogA (ABIV_1040).
(5) Adenylated molybdopterin => Molybdoenzyme molybdenum cofactor. Adenylated molybdopterin + Molybdate <=> Molybdoenzyme molybdenum cofactor + AMP + H2O (R09735, EC 2.10.1.1). Catalysed by molybdopterin molybdotransferase: moeA1 (ABIV_1063), moeA2 (ABIV_1386), moeA3 (ABIV_2204).

Reaction sequence 8:
(1) Chorismate => 3-[(1-Carboxyvinyl)oxy]benzoate. Chorismate <=> 3-[(1-Carboxyvinyl)oxy]benzoate + H2O (R10666, EC 4.2.1.151). Catalysed by chorismate dehydratase: mqnA2 (ABIV_0356).
(2) 3-[(1-Carboxyvinyl)oxy]benzoate => 6-Amino-6-deoxyfutalosine. S-Adenosyl-L-methionine + 3-[(1-Carboxyvinyl)oxy]benzoate + H2O <=> 6-Amino-6-deoxyfutalosine + L-Methionine + HCO3- (R10667, EC 2.5.1.120). Catalysed by aminodeoxyfutalosine synthase: ABIV_2310.
(3) 6-Amino-6-deoxyfutalosine => Dehypoxanthine futalosine. 6-Amino-6-deoxyfutalosine + H2O <=> Dehypoxanthine futalosine + Adenine (R10668, EC 3.2.2.30). Catalysed by adenosylhomocysteine/aminodeoxyfutalosine nucleosidase: pfs (ABIV_1950).
(4) Dehypoxanthine futalosine => Cyclic dehypoxanthine futalosine. Dehypoxanthine futalosine + S-Adenosyl-L-methionine <=> Cyclic dehypoxanthine futalosine + 5'-Deoxyadenosine + L-Methionine (R08588, EC 1.21.98.1). Catalysed by cyclic dehypoxanthinyl futalosine synthase: mqnC (ABIV_1315).
(5) Cyclic dehypoxanthine futalosine => 1,4-Dihydroxy-6-naphthoate. Cyclic dehypoxanthine futalosine <=> 1,4-Dihydroxy-6-naphthoate + Glycerone (R08589, EC 4.1.99.29). Catalysed by 5,8-dihydroxy-2-naphthoate synthase: mqnD (ABIV_2504).

Reaction sequence 9:
(1) IMP => N6-(1,2-Dicarboxyethyl)-AMP. GTP + IMP + L-Aspartate <=> GDP + Orthophosphate + N6-(1,2-Dicarboxyethyl)-AMP (R01135, EC 6.3.4.4). Catalysed by adenylosuccinate synthase: purA (ABIV_0148).
(2) N6-(1,2-Dicarboxyethyl)-AMP => AMP. N6-(1,2-Dicarboxyethyl)-AMP <=> Fumarate + AMP (R01083, EC 4.3.2.2). Catalysed by adenylosuccinate lyase: purB (ABIV_0028).
(3) AMP => ADP. ATP + AMP <=> 2 ADP (R00127, EC 2.7.4.3). Catalysed by adenylate kinase: adk (ABIV_0697), adkII (ABIV_0961).
(4) ADP => ATP. ATP + NDP <=> ADP + Nucleoside triphosphate (R00331, EC 2.7.4.6). Catalysed by nucleoside-diphosphate kinase: ndk.

Reaction sequence 10 (genes listed for only part of it):
(1) Uroporphyrinogen III => Precorrin 2. 2 S-Adenosyl-L-methionine + Uroporphyrinogen III <=> 2 S-Adenosyl-L-homocysteine + Precorrin 2 (R03194, EC 2.1.1.107). Catalysed by uroporphyrin-III C-methyltransferase: cysG1 (ABIV_0415), cysG2 (ABIV_1425), cysG3 (ABIV_1677).
(2) Precorrin 2 => Sirohydrochlorin. Precorrin 2 + NAD+ <=> Sirohydrochlorin + NADH + H+ (R03947, EC 1.3.1.76). Catalysed by precorrin-2 dehydrogenase: ABIV_0418.
(3) Sirohydrochlorin => Cobalt-sirohydrochlorin. Sirohydrochlorin + Cobalt ion <=> Cobalt-sirohydrochlorin + 2 H+ (R05807, EC 4.99.1.3). Catalysed by sirohydrochlorin cobaltochelatase: cbiK (ABIV_1420); sirohydrochlorin cobaltochelatase: ABIV_1113.
(4) Cobalt-sirohydrochlorin => Cobalt-factor III. Cobalt-sirohydrochlorin + S-Adenosyl-L-methionine <=> Cobalt-factor III + S-Adenosyl-L-homocysteine (R05808, EC 2.1.1.151). Catalysed by precorrin-2/cobalt-factor-2 C20-methyltransferase: cbiL (ABIV_1419).
(5) Cobalt-factor III => Cobalt-precorrin 4. S-Adenosyl-L-methionine + Cobalt-factor III + Reduced acceptor <=> S-Adenosyl-L-homocysteine + Cobalt-precorrin 4 + Acceptor (R11580, EC 2.1.1.272). Catalysed by precorrin-3B C17-methyltransferase / cobalt-factor III methyltransferase: cbiH (ABIV_1430).
(6) Cobalt-precorrin 4 => Cobalt-precorrin 5A. Cobalt-precorrin 4 + S-Adenosyl-L-methionine <=> Cobalt-precorrin 5A + S-Adenosyl-L-homocysteine (R05810, EC 2.1.1.271). Catalysed by precorrin-4/cobalt-precorrin-4 C11-methyltransferase: cbiF (ABIV_1428).
(7) Cobalt-precorrin 5A => Cobalt-precorrin 5B. Cobalt-precorrin 5A + H2O <=> Cobalt-precorrin 5B + Acetaldehyde (R07772, EC 3.7.1.12). Catalysed by cobalt-precorrin 5A hydrolase: cbiG (ABIV_1429).
(8) Cobalt-precorrin 5B => Cobalt-precorrin 6. Cobalt-precorrin 5B + S-Adenosyl-L-methionine <=> Cobalt-precorrin 6 + S-Adenosyl-L-homocysteine (R07773, EC 2.1.1.195). Catalysed by cobalt-precorrin-5B (C1)-methyltransferase: cbiD (ABIV_1426).
(9) Cobalt-precorrin 6 => Cobalt-dihydro-precorrin 6. Reaction R05812. No gene is listed for this step.
(10) Cobalt-dihydro-precorrin 6 => Cobalt-precorrin 7. Cobalt-dihydro-precorrin 6 + S-Adenosyl-L-methionine <=> Cobalt-precorrin 7 + S-Adenosyl-L-homocysteine + CO2 (R07774, EC 2.1.1.196). Catalysed by precorrin-6B C5,15-methyltransferase / cobalt-precorrin-6B C5,C15-methyltransferase: cbiET (ABIV_1427).
(11) Cobalt-precorrin 7 => Cobalt-precorrin 8. Cobalt-precorrin 7 + S-Adenosyl-L-methionine <=> Cobalt-precorrin 8 + S-Adenosyl-L-homocysteine (R07775, EC 2.1.1.289). Catalysed by precorrin-6B C5,15-methyltransferase / cobalt-precorrin-6B C5,C15-methyltransferase: cbiET.
(12) Cobalt-precorrin 8 <=> Cobyrinate (R05814, EC 5.4.99.60). Catalysed by precorrin-8X/cobalt-precorrin-8 methylmutase: cbiC (ABIV_1423).
(13) Cobyrinate => Cob(II)yrinate a,c diamide. Cobyrinate + 2 L-Glutamine + 2 ATP + 2 H2O <=> Cob(II)yrinate a,c diamide + 2 L-Glutamate + 2 ADP + 2 Orthophosphate (R05815, EC 6.3.5.11). Catalysed by cobyrinic acid a,c-diamide synthase: cbiA (ABIV_1422).

Reaction sequence 11 (genes listed for only part of it):
(1) Malonyl-[acyl-carrier protein] => Malonyl-[acp] methyl ester. S-Adenosyl-L-methionine + Malonyl-[acyl-carrier protein] <=> S-Adenosyl-L-homocysteine + Malonyl-[acp] methyl ester (R09543, EC 2.1.1.197). Catalysed by malonyl-CoA O-methyltransferase: ABIV_2568.
(2) Malonyl-[acp] methyl ester => 3-Ketoglutaryl-[acp] methyl ester. Malonyl-[acp] methyl ester + Malonyl-[acyl-carrier protein] <=> 3-Ketoglutaryl-[acp] methyl ester + CO2 + Acyl-carrier protein (R10115, EC 2.3.1.179, 2.3.1.41). Catalysed by 3-oxoacyl-[acyl-carrier-protein] synthase I: ABIV_0223; 3-oxoacyl-[acyl-carrier-protein] synthase II: fabF (ABIV_2210).
(3) 3-Ketoglutaryl-[acp] methyl ester => 3-Hydroxyglutaryl-[acp] methyl ester. 3-Ketoglutaryl-[acp] methyl ester + NADPH + H+ <=> 3-Hydroxyglutaryl-[acp] methyl ester + NADP+ (R10116, EC 1.1.1.100). Catalysed by 3-oxoacyl-[acyl-carrier protein] reductase: ABIV_0217, ABIV_1872, fabG (ABIV_2208).
(4) 3-Hydroxyglutaryl-[acp] methyl ester => Enoylglutaryl-[acp] methyl ester. 3-Hydroxyglutaryl-[acp] methyl ester <=> Enoylglutaryl-[acp] methyl ester + H2O (R10117, EC 4.2.1.59). Catalysed by 3-hydroxyacyl-[acyl-carrier-protein] dehydratase: fabZ (ABIV_2537).
(5) Enoylglutaryl-[acp] methyl ester => Glutaryl-[acp] methyl ester. Enoylglutaryl-[acp] methyl ester + NADPH + H+ <=> Glutaryl-[acp] methyl ester + NADP+ (R10118, EC 1.3.1.10). Catalysed by enoyl-[acyl-carrier protein] reductase I: fabI (ABIV_2270).
(6) Glutaryl-[acp] methyl ester => 3-Ketopimeloyl-[acp] methyl ester. Glutaryl-[acp] methyl ester + Malonyl-[acyl-carrier protein] <=> 3-Ketopimeloyl-[acp] methyl ester + CO2 + Acyl-carrier protein (R10119, EC 2.3.1.179, 2.3.1.41). Catalysed by 3-oxoacyl-[acyl-carrier-protein] synthase I: ABIV_0223; 3-oxoacyl-[acyl-carrier-protein] synthase II: fabF.
(7) 3-Ketopimeloyl-[acp] methyl ester => 3-Hydroxypimeloyl-[acp] methyl ester. 3-Ketopimeloyl-[acp] methyl ester + NADPH + H+ <=> 3-Hydroxypimeloyl-[acp] methyl ester + NADP+ (R10120, EC 1.1.1.100). Catalysed by 3-oxoacyl-[acyl-carrier protein] reductase: ABIV_0217, ABIV_1872, fabG.
(8) 3-Hydroxypimeloyl-[acp] methyl ester => Enoylpimeloyl-[acp] methyl ester. 3-Hydroxypimeloyl-[acp] methyl ester <=> Enoylpimeloyl-[acp] methyl ester + H2O (R10121, EC 4.2.1.59). Catalysed by 3-hydroxyacyl-[acyl-carrier-protein] dehydratase: fabZ.
(9) Enoylpimeloyl-[acp] methyl ester => Pimeloyl-[acyl-carrier protein] methyl ester. Enoylpimeloyl-[acp] methyl ester + NADPH + H+ <=> Pimeloyl-[acyl-carrier protein] methyl ester + NADP+ (R10122, EC 1.3.1.10). Catalysed by enoyl-[acyl-carrier protein] reductase I: fabI.
(10) Pimeloyl-[acyl-carrier protein] methyl ester => Pimeloyl-[acyl-carrier protein]. Reaction R09725. No gene is listed for this step.

Reaction sequence 12 (genes listed for only part of it):
(1) GTP => 2,5-Diamino-6-(5-phospho-D-ribosylamino)pyrimidin-4(3H)-one. GTP + 4 H2O <=> Formate + 2,5-Diamino-6-(5-phospho-D-ribosylamino)pyrimidin-4(3H)-one + 2 Orthophosphate (R00425, EC 3.5.4.25). Catalysed by GTP cyclohydrolase II: ribA (ABIV_1287); 3,4-dihydroxy 2-butanone 4-phosphate synthase / GTP cyclohydrolase II: ribAB (ABIV_1299).
(2) 2,5-Diamino-6-(5-phospho-D-ribosylamino)pyrimidin-4(3H)-one => 5-Amino-6-(5'-phosphoribosylamino)uracil. 2,5-Diamino-6-(5-phospho-D-ribosylamino)pyrimidin-4(3H)-one + H2O <=> 5-Amino-6-(5'-phosphoribosylamino)uracil + Ammonia (R03459, EC 3.5.4.26). Catalysed by diaminohydroxyphosphoribosylaminopyrimidine deaminase / 5-amino-6-(5-phosphoribosylamino)uracil reductase: ribD (ABIV_2220).
(3) 5-Amino-6-(5'-phosphoribosylamino)uracil => 5-Amino-6-(5'-phospho-D-ribitylamino)uracil. 5-Amino-6-(5'-phospho-D-ribitylamino)uracil + NADP+ <=> 5-Amino-6-(5'-phosphoribosylamino)uracil + NADPH + H+ (R03458, EC 1.1.1.193). Catalysed by diaminohydroxyphosphoribosylaminopyrimidine deaminase / 5-amino-6-(5-phosphoribosylamino)uracil reductase: ribD.
(4) 5-Amino-6-(5'-phospho-D-ribitylamino)uracil => 5-Amino-6-(1-D-ribitylamino)uracil. Reaction R07280. No gene is listed for this step.
(5) New starting compound: D-Ribulose 5-phosphate => L-3,4-Dihydroxybutan-2-one 4-phosphate. D-Ribulose 5-phosphate <=> L-3,4-Dihydroxybutan-2-one 4-phosphate + Formate (R07281, EC 4.1.99.12). Catalysed by 3,4-dihydroxy 2-butanone 4-phosphate synthase / GTP cyclohydrolase II: ribAB.
(6) 5-Amino-6-(1-D-ribitylamino)uracil + L-3,4-Dihydroxybutan-2-one 4-phosphate => 6,7-Dimethyl-8-(D-ribityl)lumazine. 5-Amino-6-(1-D-ribitylamino)uracil + L-3,4-Dihydroxybutan-2-one 4-phosphate <=> 6,7-Dimethyl-8-(D-ribityl)lumazine + 2 H2O + Orthophosphate (R04457, EC 2.5.1.78). Catalysed by 6,7-dimethyl-8-ribityllumazine synthase: ribH (ABIV_0808).
(7) 6,7-Dimethyl-8-(D-ribityl)lumazine => Riboflavin. 2 6,7-Dimethyl-8-(D-ribityl)lumazine <=> Riboflavin + 5-Amino-6-(1-D-ribitylamino)uracil (R00066, EC 2.5.1.9). Catalysed by riboflavin synthase: ribE (ABIV_2542).
(8) Riboflavin => FMN. ATP + Riboflavin <=> ADP + FMN (R00549, EC 2.7.1.26). Catalysed by riboflavin kinase / FMN adenylyltransferase: ribF (ABIV_0796).
(9) FMN => FAD. ATP + FMN <=> Diphosphate + FAD (R00161, EC 2.7.7.2). Catalysed by riboflavin kinase / FMN adenylyltransferase: ribF.

Reaction sequence 13 (genes listed for only part of it):
(1) Cob(II)yrinate a,c diamide => Adenosyl cobyrinate a,c diamide. Reaction R12184. No gene is listed for this step.
(2) Adenosyl cobyrinate a,c diamide => Adenosyl cobyrinate hexaamide. Adenosyl cobyrinate a,c diamide + 4 L-Glutamine + 4 ATP + 4 H2O <=> Adenosyl cobyrinate hexaamide + 4 L-Glutamate + 4 Orthophosphate + 4 ADP (R05225, EC 6.3.5.10). Catalysed by adenosylcobyric acid synthase: cbiP (ABIV_1415).
(3) Adenosyl cobyrinate hexaamide => Adenosyl cobinamide. ATP + Adenosyl cobyrinate hexaamide + (R)-1-Aminopropan-2-ol <=> ADP + Orthophosphate + Adenosyl cobinamide (R07302, EC 6.3.1.10). Catalysed by adenosylcobinamide-phosphate synthase: cbiB (ABIV_1433).
(4) Adenosyl cobinamide => Adenosyl cobinamide phosphate. Adenosyl cobinamide + ATP <=> Adenosyl cobinamide phosphate + ADP (R05221, EC 2.7.1.156). Catalysed by adenosylcobinamide kinase / adenosylcobinamide-phosphate guanylyltransferase: cobU (ABIV_1416). Alternatively: Adenosyl cobinamide + GTP <=> Adenosyl cobinamide phosphate + GDP (R06558, EC 2.7.1.156). Catalysed by adenosylcobinamide kinase / adenosylcobinamide-phosphate guanylyltransferase: cobU.

Name of this pathway: Biosynthesis of cofactors - Halarcobacter bivalviorum
KEGG pathway hbv01240
Class: Pathway map
